De Novo Triacylglycerol Biosynthesis TG(a-21:0/i-17:0/i-19:0) (SMP0110641, PW111684)

Organism: Bos taurus
Category: Metabolite Pathway / Metabolic
Propagated by homology from SMP0038556

Description
A triglyceride (TG, triacylglycerol, TAG, or triacylglyceride) is an ester derived from glycerol and three fatty acids. Triglycerides are the main constituents of body fat in humans and other animals, as well as vegetable fat. They are also present in the blood to enable the bidirectional transference of adipose fat and blood glucose from the liver, and are a major component of human skin oils (Wikipedia). De novo biosynthesis of triglycerides is also known as the phosphatidic acid pathway, and it is mainly associated with the liver and adipose tissue. All membrane-localized enzymes are coloured dark green in the image. First, dihydroxyacetone phosphate (or glycerone phosphate) from glycolysis is used by the cytosolic enzyme glycerol-3-phosphate dehydrogenase [NAD(+)] to synthesize sn-glycerol 3-phosphate. Second, the mitochondrial outer membrane enzyme glycerol-3-phosphate acyltransferase esterifies an acyl-group to the sn-1 position of sn-glycerol 3-phosphate to form 1-acyl-sn-glycerol 3-phosphate (lysophosphatidic acid or LPA). The next three steps are localized to the endoplasmic reticulum membrane. The enzyme 1-acyl-sn-glycerol-3-phosphate acyltransferase converts LPA into phosphatidic acid (1,2-diacyl-sn-glycerol 3-phosphate) by esterifying an acyl-group to the sn-2 position of the glycerol backbone. Next, magnesium-dependent phosphatidate phosphatase catalyzes the conversion of phosphatidic acid into diacylglycerol. Last, the enzyme diacylglycerol O-acyltransferase synthesizes triacylglycerol from diacylglycerol and a fatty acyl-CoA.

Reactions
1. NADH + Dihydroxyacetone phosphate + Hydrogen Ion => NAD + Glycerol 3-phosphate; catalysed by Glycerol-3-phosphate dehydrogenase [NAD(+)], cytoplasmic (GPD1)
2. Anteisoheneicosanoyl-CoA + Glycerol 3-phosphate => Coenzyme A + LPA(a-21:0/0:0); catalysed by Dihydroxyacetone phosphate acyltransferase (GNPAT)
3. Transport: LPA(a-21:0/0:0) [Mitochondrial Outer Membrane] => LPA(a-21:0/0:0) [Endoplasmic Reticulum Membrane]
4. Isoheptadecanoyl-CoA + LPA(a-21:0/0:0) => Coenzyme A + PA(a-21:0/i-17:0); catalysed by 1-acyl-sn-glycerol-3-phosphate acyltransferase alpha (AGPAT1)
5. PA(a-21:0/i-17:0) + Water => DG(a-21:0/i-17:0/0:0) + Phosphate; catalysed by Lipin 1 (LPIN1)
6. DG(a-21:0/i-17:0/0:0) + Isononadecanoyl-CoA => Coenzyme A + TG(a-21:0/i-17:0/i-19:0); catalysed by Diacylglycerol O-acyltransferase 1 (DGAT1)

Linked pathways
Glycolysis via Dihydroxyacetone phosphate

Proteins
Glycerol-3-phosphate dehydrogenase [NAD(+)], cytoplasmic (GPD1, Q5EA88); Dihydroxyacetone phosphate acyltransferase (GNPAT, A4IF87); Lipin 1 (LPIN1, E1BPE8); Diacylglycerol O-acyltransferase 1 (DGAT1, Q8MK44); 1-acyl-sn-glycerol-3-phosphate acyltransferase alpha (AGPAT1, Q95JH2)

Metabolites
Anteisoheneicosanoyl-CoA; Coenzyme A; DG(a-21:0/i-17:0/0:0); Dihydroxyacetone phosphate; Glycerol 3-phosphate; Hydrogen Ion; Isoheptadecanoyl-CoA; Isononadecanoyl-CoA; LPA(a-21:0/0:0); NAD; NADH; PA(a-21:0/i-17:0); Phosphate; TG(a-21:0/i-17:0/i-19:0); Water

References
PMID 8944226, PMID 16305752, PMID 11860120, PMID 19393038, PMID 11827942, PMID 12077321